Pathway: Biosynthesis of secondary metabolites - Arthrobacter sp. PAMC 25486 (part 2 of 2)
KEGG pathway arm01110
Organism: Arthrobacter sp. PAMC 25486 (Prokaryotes > Bacteria > Actinomycetota > Arthrobacter)
Derived from the reference map by orthology, which does not show that the pathway is active here.

[Further reactions]
  Acetate <=> Acetyl-CoA. ATP + Acetate + CoA <=> AMP + Diphosphate + Acetyl-CoA (R00235, EC 6.2.1.1). Catalysed by acetyl-CoA synthetase: ART_1556, ART_2469, ART_3055.
  Propanoyl-CoA + Acetyl-CoA <=> 2-Methylacetoacetyl-CoA. Propanoyl-CoA + Acetyl-CoA <=> CoA + 2-Methylacetoacetyl-CoA (R00927, EC 2.3.1.16). Catalysed by acetyl-CoA acyltransferase: ART_0262.
  cis-beta-D-Glucosyl-2-hydroxycinnamate <=> cis-2-Hydroxycinnamate. cis-beta-D-Glucosyl-2-hydroxycinnamate + H2O <=> cis-2-Hydroxycinnamate + D-Glucose (R04998, EC 3.2.1.21). Catalysed by beta-glucosidase: ART_0502; beta-glucosidase: ART_1474.
  Acetaldehyde <=> Acetate. Acetaldehyde + NADP+ + H2O <=> Acetate + NADPH + H+ (R00711, EC 1.2.1.-). Catalysed by aldehyde dehydrogenase: ART_4080.
  Malonyl-CoA <=> Dodecanoyl-[acyl-carrier protein]. Malonyl-CoA + Acetyl-CoA <=> Dodecanoyl-[acyl-carrier protein] (R11671). Catalysed by 3-oxoacyl-[acyl-carrier protein] reductase: ART_0535, ART_0688, ART_0708, ART_2200, ART_2532, ART_3459, ART_3639; [acyl-carrier-protein] S-malonyltransferase: ART_1150.
  L-Aspartate <=> Oxaloacetate. L-Aspartate + 2-Oxoglutarate <=> Oxaloacetate + L-Glutamate (R00355, EC 2.6.1.1). Catalysed by aspartate aminotransferase: ART_2148.
  Phosphoenolpyruvate + Glycerone <=> Pyruvate + Glycerone phosphate (R01012, EC 2.7.1.121). Catalysed by phosphoenolpyruvate---glycerone phosphotransferase subunit DhaK: ART_2556.
  Pyruvate <=> Phosphoenolpyruvate. ATP + Pyruvate <=> ADP + Phosphoenolpyruvate (R00200, EC 2.7.1.40). Catalysed by pyruvate kinase: ART_0302.
  Pyruvate <=> Acetyl-CoA. Pyruvate + CoA + NAD+ <=> Acetyl-CoA + CO2 + NADH + H+ (R00209, EC 1.2.1.104). Catalysed by pyruvate dehydrogenase E1 component subunit alpha: ART_0340; pyruvate dehydrogenase E1 component subunit beta: ART_0339; pyruvate dehydrogenase E1 component: ART_1148; dihydrolipoyl dehydrogenase: ART_0215; pyruvate dehydrogenase E2 component (dihydrolipoyllysine-residue acetyltransferase): ART_0214, ART_0338.
  Oxaloacetate <=> Phosphoenolpyruvate. GTP + Oxaloacetate <=> GDP + Phosphoenolpyruvate + CO2 (R00431, EC 4.1.1.32). Catalysed by phosphoenolpyruvate carboxykinase (GTP): ART_3275.
  Oxaloacetate <=> Phosphoenolpyruvate. ITP + Oxaloacetate <=> IDP + Phosphoenolpyruvate + CO2 (R00726, EC 4.1.1.32). Catalysed by phosphoenolpyruvate carboxykinase (GTP): ART_3275.
  L-Tyrosine <=> 3-(4-Hydroxyphenyl)pyruvate. L-Tyrosine + 2-Oxoglutarate <=> 3-(4-Hydroxyphenyl)pyruvate + L-Glutamate (R00734, EC 2.6.1.1, 2.6.1.9). Catalysed by aspartate aminotransferase: ART_2148; histidinol-phosphate aminotransferase: ART_1229, ART_2856, ART_4306.
  Isopentenyl diphosphate + Geranyl diphosphate <=> 2-cis,6-trans-Farnesyl diphosphate. Geranyl diphosphate + Isopentenyl diphosphate <=> 2-cis,6-trans-Farnesyl diphosphate + Diphosphate (R08528, EC 2.5.1.68). Catalysed by short-chain Z-isoprenyl diphosphate synthase: ART_3941.
  Dimethylallyl diphosphate <=> tRNA containing 6-isopentenyladenosine. Dimethylallyl diphosphate + tRNA adenine <=> Diphosphate + tRNA containing 6-isopentenyladenosine (R01122, EC 2.5.1.75). Catalysed by tRNA dimethylallyltransferase: ART_4298.
  Dimethylallyl diphosphate <=> 1-Hydroxy-2-methyl-2-butenyl 4-diphosphate. Dimethylallyl diphosphate + 2 Oxidized ferredoxin + H2O <=> 1-Hydroxy-2-methyl-2-butenyl 4-diphosphate + 2 Reduced ferredoxin + 2 H+ (R08210, EC 1.17.7.4). Catalysed by 4-hydroxy-3-methylbut-2-en-1-yl diphosphate reductase: ART_1940.
  L-Valine <=> 3-Methyl-2-oxobutanoic acid. L-Valine + Pyruvate <=> 3-Methyl-2-oxobutanoic acid + L-Alanine (R01215, EC 2.6.1.66). Catalysed by alanine-synthesizing transaminase: ART_0781, ART_1946.
  2-Oxoglutarate <=> Succinyl-CoA. 2-Oxoglutarate + CoA + NAD+ <=> Succinyl-CoA + CO2 + NADH + H+ (R08549, EC 1.2.1.105). Catalysed by dihydrolipoyl dehydrogenase: ART_0215; multifunctional 2-oxoglutarate metabolism enzyme: ART_1540.
  L-Glutamate <=> 2-Oxoglutarate. 2 L-Glutamate + NADP+ <=> L-Glutamine + 2-Oxoglutarate + NADPH + H+ (R00114, EC 1.4.1.13). Catalysed by glutamate synthase (NADPH) large chain: ART_0300; glutamate synthase (NADPH) small chain: ART_0301.
  L-Glutamate <=> L-Glutamyl 5-phosphate. ATP + L-Glutamate <=> ADP + L-Glutamyl 5-phosphate (R00239, EC 2.7.2.11). Catalysed by glutamate 5-kinase: ART_1040.
  L-Glutamate <=> N-Acetyl-L-glutamate. Acetyl-CoA + L-Glutamate <=> CoA + N-Acetyl-L-glutamate (R00259, EC 2.3.1.1). Catalysed by amino-acid N-acetyltransferase: ART_2557; glutamate N-acetyltransferase / amino-acid N-acetyltransferase: ART_4346; N-acetylglutamate synthase: ART_0974.
  N-Acetyl-L-glutamate <=> N-Acetyl-L-glutamate 5-phosphate. ATP + N-Acetyl-L-glutamate <=> ADP + N-Acetyl-L-glutamate 5-phosphate (R02649, EC 2.7.2.8). Catalysed by acetylglutamate kinase: ART_4347.
  Uroporphyrinogen I <=> Coproporphyrinogen I. Uroporphyrinogen I <=> Coproporphyrinogen I + 4 CO2 (R04972, EC 4.1.1.37). Catalysed by uroporphyrinogen decarboxylase: ART_1809.
  Coproporphyrinogen III <=> Coproporphyrin III. Coproporphyrinogen III + 3 Oxygen <=> Coproporphyrin III + 3 Hydrogen peroxide (R04178, EC 1.3.3.15). Catalysed by protoporphyrinogen/coproporphyrinogen III oxidase: ART_1808.
  Heme <=> Heme O. Heme + H2O + trans,trans-Farnesyl diphosphate <=> Heme O + Diphosphate (R07411, EC 2.5.1.141). Catalysed by heme o synthase: ART_0730, ART_0796.
  Heme O <=> Heme A. Heme O + H2O + 2 Acceptor <=> Heme A + 2 Reduced acceptor (R07412, EC 1.17.99.9). Catalysed by heme a synthase: ART_0728.
  Heme <=> Biliverdin. Heme + 6 Reduced ferredoxin + 3 Oxygen + 6 H+ <=> Biliverdin + Fe2+ + CO + 6 Oxidized ferredoxin + 3 H2O (R11579, EC 1.14.15.20). Catalysed by heme oxygenase (biliverdin-producing, ferredoxin): ART_2870.
  3-Phospho-D-glycerate <=> 3-Phospho-D-glyceroyl phosphate. ATP + 3-Phospho-D-glycerate <=> ADP + 3-Phospho-D-glyceroyl phosphate (R01512, EC 2.7.2.3). Catalysed by phosphoglycerate kinase: ART_0739.
  3-Phospho-D-glycerate <=> 3-Phosphonooxypyruvate. 3-Phospho-D-glycerate + NAD+ <=> 3-Phosphonooxypyruvate + NADH + H+ (R01513, EC 1.1.1.95). Catalysed by D-3-phosphoglycerate dehydrogenase / 2-oxoglutarate reductase: ART_1350, ART_1356.
  L-Serine <=> Pyruvate. L-Serine <=> Pyruvate + Ammonia (R00220, EC 4.3.1.17, 4.3.1.19). Catalysed by L-serine dehydratase: ART_1489, ART_1854; threonine dehydratase: ART_0807, ART_3930.
  L-Serine <=> O-Phospho-L-serine. O-Phospho-L-serine + H2O <=> L-Serine + Orthophosphate (R00582, EC 3.1.3.3). Catalysed by phosphoserine phosphatase: ART_0705.
  O-Phospho-L-serine <=> 3-Phosphonooxypyruvate. O-Phospho-L-serine + 2-Oxoglutarate <=> 3-Phosphonooxypyruvate + L-Glutamate (R04173, EC 2.6.1.52). Catalysed by phosphoserine aminotransferase: ART_3715.
  L-Serine <=> L-Cysteine. L-Serine + Hydrogen sulfide <=> L-Cysteine + H2O (R00891, EC 4.2.1.22). Catalysed by cystathionine beta-synthase: ART_2207.
  L-Serine <=> L-Cystathionine. L-Serine + L-Homocysteine <=> L-Cystathionine + H2O (R01290, EC 4.2.1.22). Catalysed by cystathionine beta-synthase: ART_2207.
  L-Cystathionine <=> L-Homocysteine. L-Cystathionine + H2O <=> L-Homocysteine + Ammonia + Pyruvate (R01286, EC 4.4.1.13). Catalysed by cysteine-S-conjugate beta-lyase: ART_2699.
  2-(2'-Methylthio)ethylmalic acid <=> 3-(2'-Methylthio)ethylmalic acid (R08620, EC 4.2.1.170). Catalysed by 3-isopropylmalate/(R)-2-methylmalate dehydratase large subunit: ART_1302.
  2-Oxo-5-methylthiopentanoic acid <=> Homomethionine. 2-Oxo-5-methylthiopentanoic acid + L-Amino acid <=> Homomethionine + 2-Oxo acid (R08622, EC 2.6.1.-). Catalysed by branched-chain amino acid aminotransferase: ART_1330.
  L-Homocysteine <=> L-Methionine. 5-Methyltetrahydropteroyltri-L-glutamate + L-Homocysteine <=> Tetrahydropteroyltri-L-glutamate + L-Methionine (R04405, EC 2.1.1.14). Catalysed by 5-methyltetrahydropteroyltriglutamate--homocysteine methyltransferase: ART_1022, ART_2431.
  D-Glycerate <=> 2-Phospho-D-glycerate. D-Glycerate + ATP <=> 2-Phospho-D-glycerate + ADP (R08572, EC 2.7.1.165). Catalysed by glycerate 2-kinase: ART_2612.
  2-Phospho-D-glycerate <=> Phosphoenolpyruvate. 2-Phospho-D-glycerate <=> Phosphoenolpyruvate + H2O (R00658, EC 4.2.1.11). Catalysed by enolase 1/2/3: ART_3916.
  2-Phospho-D-glycerate <=> 3-Phospho-D-glycerate (R01518, EC 5.4.2.11). Catalysed by 2,3-bisphosphoglycerate-dependent phosphoglycerate mutase: ART_3314.
  Ammonia <=> L-Glutamine. L-Glutamine + H2O <=> L-Glutamate + Ammonia (R00256, EC 3.5.1.2, 6.3.5.5). Catalysed by glutaminase: ART_0144; carbamoyl-phosphate synthase large subunit: ART_0952; carbamoyl-phosphate synthase small subunit: ART_0953; phosphoribosylformylglycinamidine synthase subunit PurQ / glutaminase: ART_2423.
  L-Proline <=> (S)-1-Pyrroline-5-carboxylate. L-Proline + NAD+ <=> (S)-1-Pyrroline-5-carboxylate + NADH + H+ (R01248, EC 1.5.1.2). Catalysed by pyrroline-5-carboxylate reductase: ART_3077.
  L-Proline <=> (S)-1-Pyrroline-5-carboxylate. L-Proline + NADP+ <=> (S)-1-Pyrroline-5-carboxylate + NADPH + H+ (R01251, EC 1.5.1.2). Catalysed by pyrroline-5-carboxylate reductase: ART_3077.
  L-Proline <=> (S)-1-Pyrroline-5-carboxylate. L-Proline + Quinone <=> (S)-1-Pyrroline-5-carboxylate + Hydroquinone (R01253, EC 1.5.5.2). Catalysed by proline dehydrogenase: ART_3035; RHH-type transcriptional regulator, proline utilization regulon repressor / proline dehydrogenase / delta 1-pyrroline-5-carboxylate dehydrogenase: ART_2211.
  ATP + Glycerol <=> ADP + sn-Glycerol 3-phosphate (R00847, EC 2.7.1.30). Catalysed by glycerol kinase: ART_0936.
  Links sn-Glycerol 3-phosphate and Glycerol. sn-Glycerol 3-phosphate + H2O <=> Glycerol + Orthophosphate (R00841, EC 3.1.3.21). Catalysed by glycerol-1-phosphatase: ART_0007.
  Links D-Glyceraldehyde and D-Glycerate. D-Glyceraldehyde + NAD+ + H2O <=> D-Glycerate + NADH + H+ (R01752, EC 1.2.1.3). Catalysed by aldehyde dehydrogenase (NAD+): ART_1021, ART_3676.
  Phosphatidate <=> CDP-diacylglycerol. CTP + Phosphatidate <=> Diphosphate + CDP-diacylglycerol (R01799, EC 2.7.7.41). Catalysed by phosphatidate cytidylyltransferase: ART_4212.
  Phosphatidate <=> 1-Acyl-sn-glycerol 3-phosphate. Phosphatidate + CoA <=> 1-Acyl-sn-glycerol 3-phosphate + Acyl-CoA (R02241, EC 2.3.1.51). Catalysed by 1-acyl-sn-glycerol-3-phosphate acyltransferase: ART_0064, ART_0097, ART_0747, ART_1295.
  ADP <=> ATP. ATP + NDP <=> ADP + Nucleoside triphosphate (R00331, EC 2.7.4.6). Catalysed by nucleoside-diphosphate kinase: ART_1049.
  L-Glutamate 5-semialdehyde <=> L-Glutamyl 5-phosphate. L-Glutamate 5-semialdehyde + Orthophosphate + NADP+ <=> L-Glutamyl 5-phosphate + NADPH + H+ (R03313, EC 1.2.1.41). Catalysed by glutamate-5-semialdehyde dehydrogenase: ART_1036.
  N-Acetyl-L-glutamate 5-semialdehyde <=> N-Acetyl-L-glutamate 5-phosphate. N-Acetyl-L-glutamate 5-semialdehyde + Orthophosphate + NADP+ <=> N-Acetyl-L-glutamate 5-phosphate + NADPH + H+ (R03443, EC 1.2.1.38). Catalysed by N-acetyl-gamma-glutamyl-phosphate reductase: ART_4345.
  sn-Glycerol 3-phosphate <=> Glycerone phosphate. sn-Glycerol 3-phosphate + NAD+ <=> Glycerone phosphate + NADH + H+ (R00842, EC 1.1.1.94). Catalysed by glycerol-3-phosphate dehydrogenase (NAD(P)+): ART_1294.
  sn-Glycerol 3-phosphate <=> Glycerone phosphate. sn-Glycerol 3-phosphate + NADP+ <=> Glycerone phosphate + NADPH + H+ (R00844, EC 1.1.1.94). Catalysed by glycerol-3-phosphate dehydrogenase (NAD(P)+): ART_1294.
  sn-Glycerol 3-phosphate <=> Glycerone phosphate. sn-Glycerol 3-phosphate + FAD <=> Glycerone phosphate + FADH2 (R00848, EC 1.1.5.3). Catalysed by glycerol-3-phosphate dehydrogenase: ART_0938, ART_2307.
  D-Ribulose 5-phosphate <=> D-Xylulose 5-phosphate (R01529, EC 5.1.3.1). Catalysed by ribulose-phosphate 3-epimerase: ART_0281.
  2-Polyprenyl-6-methoxy-1,4-benzoquinone <=> 2-Polyprenyl-3-methyl-6-methoxy-1,4-benzoquinone. 2-Polyprenyl-6-methoxy-1,4-benzoquinone + S-Adenosyl-L-methionine <=> 2-Polyprenyl-3-methyl-6-methoxy-1,4-benzoquinone + S-Adenosyl-L-homocysteine (R08774). Catalysed by demethylmenaquinone methyltransferase / 2-methoxy-6-polyprenyl-1,4-benzoquinol methylase: ART_2293.
  D-Fructose 6-phosphate <=> D-Fructose 1,6-bisphosphate. ATP + D-Fructose 6-phosphate <=> ADP + D-Fructose 1,6-bisphosphate (R00756, EC 2.7.1.11). Catalysed by ATP-dependent phosphofructokinase / diphosphate-dependent phosphofructokinase: ART_2153.
  D-Fructose 1,6-bisphosphate <=> Glycerone phosphate + D-Glyceraldehyde 3-phosphate (R01068, EC 4.1.2.13). Catalysed by fructose-bisphosphate aldolase, class II: ART_2452, ART_4166.
  D-Glyceraldehyde 3-phosphate <=> Glycerone phosphate (R01015, EC 5.3.1.1). Catalysed by triosephosphate isomerase (TIM): ART_0738.
  D-Glyceraldehyde 3-phosphate <=> 3-Phospho-D-glyceroyl phosphate. D-Glyceraldehyde 3-phosphate + Orthophosphate + NAD+ <=> 3-Phospho-D-glyceroyl phosphate + NADH + H+ (R01061, EC 1.2.1.12). Catalysed by glyceraldehyde 3-phosphate dehydrogenase (phosphorylating): ART_0740, ART_1126.
  D-Glyceraldehyde 3-phosphate + D-Fructose 6-phosphate <=> D-Erythrose 4-phosphate + D-Xylulose 5-phosphate. D-Fructose 6-phosphate + D-Glyceraldehyde 3-phosphate <=> D-Erythrose 4-phosphate + D-Xylulose 5-phosphate (R01067, EC 2.2.1.1). Catalysed by transketolase: ART_0337, ART_0731.
  D-Glyceraldehyde 3-phosphate + Sedoheptulose 7-phosphate <=> D-Xylulose 5-phosphate + D-Ribose 5-phosphate. Sedoheptulose 7-phosphate + D-Glyceraldehyde 3-phosphate <=> D-Ribose 5-phosphate + D-Xylulose 5-phosphate (R01641, EC 2.2.1.1). Catalysed by transketolase: ART_0337, ART_0731.
  D-Ribose 5-phosphate <=> 5-Phospho-alpha-D-ribose 1-diphosphate. ATP + D-Ribose 5-phosphate <=> AMP + 5-Phospho-alpha-D-ribose 1-diphosphate (R01049, EC 2.7.6.1). Catalysed by ribose-phosphate pyrophosphokinase: ART_4001.
  D-Ribose 5-phosphate <=> D-Ribulose 5-phosphate (R01056, EC 5.3.1.6). Catalysed by ribose 5-phosphate isomerase B: ART_1069, ART_2220, ART_3796.
  D-Glyceraldehyde 3-phosphate + Sedoheptulose 7-phosphate <=> D-Erythrose 4-phosphate + D-Fructose 6-phosphate. Sedoheptulose 7-phosphate + D-Glyceraldehyde 3-phosphate <=> D-Erythrose 4-phosphate + D-Fructose 6-phosphate (R08575, EC 2.2.1.2). Catalysed by transaldolase: ART_0732.
  D-Fructose 6-phosphate <=> D-Fructose 1,6-bisphosphate. D-Fructose 1,6-bisphosphate + H2O <=> D-Fructose 6-phosphate + Orthophosphate (R00762, EC 3.1.3.11). Catalysed by fructose-1,6-bisphosphatase II: ART_3956.
  D-Fructose 6-phosphate <=> D-Fructose 1,6-bisphosphate. Diphosphate + D-Fructose 6-phosphate <=> Orthophosphate + D-Fructose 1,6-bisphosphate (R00764, EC 2.7.1.90). Catalysed by ATP-dependent phosphofructokinase / diphosphate-dependent phosphofructokinase: ART_2153.
  L-2-Aminoadipate <=> 2-Oxoadipate. L-2-Aminoadipate + 2-Oxoglutarate <=> 2-Oxoadipate + L-Glutamate (R01939, EC 2.6.1.39). Catalysed by 2-aminoadipate transaminase: ART_2864.
  2-Oxoadipate <=> Glutaryl-CoA. 2-Oxoadipate + CoA + NAD+ <=> Glutaryl-CoA + CO2 + NADH + H+ (R01933, EC 1.2.1.-). Catalysed by dihydrolipoyl dehydrogenase: ART_0215.
  Glutaryl-CoA <=> Crotonoyl-CoA. Glutaryl-CoA + Electron-transferring flavoprotein <=> Crotonoyl-CoA + Reduced electron-transferring flavoprotein + CO2 (R02488, EC 1.3.8.6). Catalysed by glutaryl-CoA dehydrogenase: ART_1227, ART_3221, ART_4206, ART_4262.
  Deacetylcephalosporin C <=> Cephalosporin C. Cephalosporin C + H2O <=> Deacetylcephalosporin C + Acetate (R03062, EC 3.1.1.41). Catalysed by cephalosporin-C deacetylase: ART_3104.
  Indole <=> L-Tryptophan. L-Serine + Indole <=> L-Tryptophan + H2O (R00674, EC 4.2.1.20). Catalysed by tryptophan synthase alpha chain: ART_0298; tryptophan synthase beta chain: ART_0297.
  meso-2,6-Diaminoheptanedioate <=> L-2-Amino-6-oxoheptanedioate. meso-2,6-Diaminoheptanedioate + NADP+ + H2O <=> L-2-Amino-6-oxoheptanedioate + Ammonia + NADPH + H+ (R02755, EC 1.4.1.16). Catalysed by diaminopimelate dehydrogenase: ART_1975.
  Propanoyl-CoA <=> (S)-Methylmalonyl-CoA. ATP + Propanoyl-CoA + HCO3- <=> ADP + Orthophosphate + (S)-Methylmalonyl-CoA (R01859, EC 6.4.1.3). Catalysed by acetyl-CoA/propionyl-CoA/long-chain acyl-CoA carboxylase, biotin carboxylase, biotin carboxyl carrier protein: ART_3498, ART_4071; propionyl-CoA/long-chain acyl-CoA carboxylase carboxyl transferase subunit: ART_4090.
  Prephenate <=> 3-(4-Hydroxyphenyl)pyruvate. Prephenate + NAD+ <=> 3-(4-Hydroxyphenyl)pyruvate + CO2 + NADH + H+ (R01728, EC 1.3.1.12). Catalysed by prephenate dehydrogenase: ART_0061.
  Isocitrate <=> Oxalosuccinate. Isocitrate + NADP+ <=> Oxalosuccinate + NADPH + H+ (R01899, EC 1.1.1.42). Catalysed by isocitrate dehydrogenase: ART_3866.
  Oxalosuccinate <=> 2-Oxoglutarate. Oxalosuccinate <=> 2-Oxoglutarate + CO2 (R00268, EC 1.1.1.42). Catalysed by isocitrate dehydrogenase: ART_3866.
  (S)-Malate <=> Oxaloacetate. (S)-Malate + Quinone <=> Oxaloacetate + Hydroquinone (R00361, EC 1.1.5.4). Catalysed by malate dehydrogenase (quinone): ART_1377.
  (S)-Malate <=> Fumarate. (S)-Malate <=> Fumarate + H2O (R01082, EC 4.2.1.2). Catalysed by fumarate hydratase, class II: ART_3953.
  D-Glucose 1-phosphate <=> alpha-D-Glucose 6-phosphate (R00959, EC 5.4.2.2). Catalysed by phosphoglucomutase: ART_2592.
  alpha-D-Glucose 6-phosphate <=> beta-D-Glucose 6-phosphate (R02739, EC 5.3.1.9). Catalysed by glucose-6-phosphate isomerase: ART_0733.
  beta-D-Glucose 6-phosphate <=> D-Glucono-1,5-lactone 6-phosphate. beta-D-Glucose 6-phosphate + NADP+ <=> D-Glucono-1,5-lactone 6-phosphate + NADPH + H+ (R02736, EC 1.1.1.363, 1.1.1.49). Catalysed by glucose-6-phosphate 1-dehydrogenase: ART_0734, ART_1178.
  D-Glucono-1,5-lactone 6-phosphate <=> 6-Phospho-D-gluconate. D-Glucono-1,5-lactone 6-phosphate + H2O <=> 6-Phospho-D-gluconate (R02035, EC 3.1.1.31). Catalysed by 6-phosphogluconolactonase: ART_0736; 6-phosphogluconolactonase: ART_4181.
  6-Phospho-D-gluconate <=> D-Ribulose 5-phosphate. 6-Phospho-D-gluconate + NADP+ <=> D-Ribulose 5-phosphate + CO2 + NADPH + H+ (R01528, EC 1.1.1.44). Catalysed by 6-phosphogluconate dehydrogenase: ART_1136, ART_2767.
  6-Phospho-D-gluconate <=> D-Ribulose 5-phosphate. 6-Phospho-D-gluconate + NAD+ <=> D-Ribulose 5-phosphate + CO2 + NADH + H+ (R10221, EC 1.1.1.343). Catalysed by 6-phosphogluconate dehydrogenase: ART_1136, ART_2767.
  beta-D-Glucose 6-phosphate <=> D-Glucono-1,5-lactone 6-phosphate. beta-D-Glucose 6-phosphate + NAD+ <=> D-Glucono-1,5-lactone 6-phosphate + NADH + H+ (R10907, EC 1.1.1.363). Catalysed by glucose-6-phosphate 1-dehydrogenase: ART_0734, ART_1178.
  alpha-D-Glucose 6-phosphate <=> beta-D-Fructose 6-phosphate (R02740, EC 5.3.1.9). Catalysed by glucose-6-phosphate isomerase: ART_0733.
  alpha-D-Glucose 6-phosphate <=> D-Fructose 6-phosphate (R13199, EC 5.3.1.9). Catalysed by glucose-6-phosphate isomerase: ART_0733.
  D-Glucose 1-phosphate <=> D-Glucose 6-phosphate (R08639, EC 5.4.2.2). Catalysed by phosphoglucomutase: ART_2592.
  D-Glucose 6-phosphate <=> D-Glucose. ATP + D-Glucose <=> ADP + D-Glucose 6-phosphate (R00299, EC 2.7.1.2). Catalysed by glucokinase: ART_0094, ART_1360, ART_3266, ART_4164.
  D-Gluconic acid <=> 6-Phospho-D-gluconate. ATP + D-Gluconic acid <=> ADP + 6-Phospho-D-gluconate (R01737, EC 2.7.1.12). Catalysed by gluconokinase: ART_1517, ART_1524.
  D-Glucose 6-phosphate <=> D-Fructose 6-phosphate (R00771, EC 5.3.1.9). Catalysed by glucose-6-phosphate isomerase: ART_0733.
  D-Glucose 6-phosphate <=> 1D-myo-Inositol 3-phosphate (R07324, EC 5.5.1.4). Catalysed by myo-inositol-1-phosphate synthase: ART_2074.
  1D-myo-Inositol 3-phosphate <=> myo-Inositol. 1D-myo-Inositol 3-phosphate + H2O <=> myo-Inositol + Orthophosphate (R01187, EC 3.1.3.25). Catalysed by myo-inositol-1(or 4)-monophosphatase: ART_3744, ART_4112.
  myo-Inositol <=> 2,4,6/3,5-Pentahydroxycyclohexanone. myo-Inositol + NAD+ <=> 2,4,6/3,5-Pentahydroxycyclohexanone + NADH + H+ (R01183, EC 1.1.1.18). Catalysed by myo-inositol 2-dehydrogenase / D-chiro-inositol 1-dehydrogenase: ART_1205.
  Starch <=> D-Glucose 1-phosphate. Starch + Orthophosphate <=> Amylose + D-Glucose 1-phosphate (R02111, EC 2.4.1.1). Catalysed by glycogen phosphorylase: ART_3326.
  Starch <=> Maltose + Dextrin. Starch <=> Dextrin + Maltose (R02112, EC 3.2.1.1). Catalysed by maltose alpha-D-glucosyltransferase / alpha-amylase: ART_3329.
  Maltodextrin <=> Maltose. Maltodextrin + H2O <=> Maltose (R11262, EC 3.2.1.1). Catalysed by maltose alpha-D-glucosyltransferase / alpha-amylase: ART_3329.
  alpha,alpha-Trehalose <=> D-Glucose. alpha,alpha-Trehalose + H2O <=> 2 D-Glucose (R00010, EC 3.2.1.28). Catalysed by alpha,alpha-trehalase: ART_3086; alpha,alpha-trehalase: ART_0910.
  alpha,alpha-Trehalose <=> D-Glucose. alpha,alpha-Trehalose + Orthophosphate <=> D-Glucose + beta-D-Glucose 1-phosphate (R02727, EC 2.4.1.64). Catalysed by alpha,alpha-trehalose phosphorylase: ART_0490.
  L-Homoserine <=> O-Succinyl-L-homoserine. Succinyl-CoA + L-Homoserine <=> CoA + O-Succinyl-L-homoserine (R01777, EC 2.3.1.46). Catalysed by homoserine O-acetyltransferase/O-succinyltransferase: ART_4173.
  O-Succinyl-L-homoserine <=> Succinate + L-Cystathionine. O-Succinyl-L-homoserine + L-Cysteine <=> L-Cystathionine + Succinate (R03260, EC 2.5.1.48). Catalysed by cystathionine gamma-synthase: ART_2206, ART_3311.
  Succinate <=> Succinyl-CoA. ATP + Succinate + CoA <=> ADP + Orthophosphate + Succinyl-CoA (R00405, EC 6.2.1.5). Catalysed by succinyl-CoA synthetase alpha subunit: ART_3749; succinyl-CoA synthetase beta subunit: ART_3748.
  Succinate <=> Fumarate. Quinone + Succinate <=> Hydroquinone + Fumarate (R02164, EC 1.3.5.1). Catalysed by succinate dehydrogenase flavoprotein subunit: ART_0344, ART_0448, ART_3898; succinate dehydrogenase iron-sulfur subunit: ART_0343, ART_3897; succinate dehydrogenase cytochrome b subunit: ART_0345, ART_3900; succinate dehydrogenase membrane anchor subunit: ART_3899.
  Succinate <=> Succinyl-CoA. Succinyl-CoA + Acetate <=> Acetyl-CoA + Succinate (R10343, EC 2.8.3.18). Catalysed by succinyl-CoA:acetate CoA-transferase: ART_3835.
  L-Threonine <=> Glycine. L-Threonine <=> Glycine + Acetaldehyde (R00751, EC 4.1.2.48). Catalysed by threonine aldolase: ART_0266.
  L-Threonine <=> 2-Oxobutanoate. L-Threonine <=> 2-Oxobutanoate + Ammonia (R00996, EC 4.3.1.19). Catalysed by threonine dehydratase: ART_0807, ART_3930.
  beta-Citronellol <=> (R)-(+)-Citronellal. beta-Citronellol + NAD+ <=> (R)-(+)-Citronellal + NADH + H+ (R10125, EC 1.1.1.-). Catalysed by citronellol/citronellal dehydrogenase: ART_1766.
  Penicillin <=> Penicilloic acid. Penicillin + H2O <=> Penicilloic acid (R06363, EC 3.5.2.6). Catalysed by beta-lactamase class A: ART_0616.
  Fe-coproporphyrin III <=> Coproporphyrin III. Fe-coproporphyrin III + 2 H+ <=> Coproporphyrin III + Fe2+ (R11329, EC 4.99.1.9). Catalysed by protoporphyrin/coproporphyrin ferrochelatase: ART_1806.
  Aminofructose 6-phosphate <=> Iminoerythrose 4-phosphate. Aminofructose 6-phosphate + D-Ribose 5-phosphate <=> Iminoerythrose 4-phosphate + Sedoheptulose 7-phosphate (R06590, EC 2.2.1.1). Catalysed by transketolase: ART_0337, ART_0731.
  AMP <=> ADP. ATP + AMP <=> 2 ADP (R00127, EC 2.7.4.3). Catalysed by adenylate kinase: ART_2103.
  IMP <=> 1-(5'-Phosphoribosyl)-5-formamido-4-imidazolecarboxamide. IMP + H2O <=> 1-(5'-Phosphoribosyl)-5-formamido-4-imidazolecarboxamide (R01127, EC 3.5.4.10). Catalysed by phosphoribosylaminoimidazolecarboxamide formyltransferase / IMP cyclohydrolase: ART_3862.
  IMP <=> Xanthosine 5'-phosphate. IMP + NAD+ + H2O <=> Xanthosine 5'-phosphate + NADH + H+ (R01130, EC 1.1.1.205). Catalysed by IMP dehydrogenase: ART_2035, ART_2041.
  Xanthosine 5'-phosphate <=> Xanthine. Xanthosine 5'-phosphate + Diphosphate <=> Xanthine + 5-Phospho-alpha-D-ribose 1-diphosphate (R02142, EC 2.4.2.8). Catalysed by hypoxanthine phosphoribosyltransferase: ART_2578.
  Xanthosine 5'-phosphate <=> Xanthosine. Xanthosine 5'-phosphate + H2O <=> Xanthosine + Orthophosphate (R02719, EC 3.1.3.5). Catalysed by 5'-nucleotidase: ART_3296; 5'-nucleotidase: ART_2454.
  Xanthosine <=> Xanthine. Xanthosine + Orthophosphate <=> Xanthine + alpha-D-Ribose 1-phosphate (R02297, EC 2.4.2.1). Catalysed by purine-nucleoside phosphorylase: ART_4064.
  Sulfate <=> Adenylyl sulfate. ATP + Sulfate <=> Diphosphate + Adenylyl sulfate (R00529, EC 2.7.7.4). Catalysed by sulfate adenylyltransferase subunit 1: ART_2278; sulfate adenylyltransferase subunit 2: ART_2279.
  L-Asparagine <=> L-Aspartate. ATP + L-Aspartate + L-Glutamine + H2O <=> AMP + Diphosphate + L-Asparagine + L-Glutamate (R00578, EC 6.3.5.4). Catalysed by asparagine synthase (glutamine-hydrolysing): ART_0990.
  (S)-Lactate <=> Pyruvate. (S)-Lactate + NAD+ <=> Pyruvate + NADH + H+ (R00703, EC 1.1.1.27). Catalysed by L-lactate dehydrogenase: ART_2963.
  Ethanol <=> Acetaldehyde. Ethanol + NADP+ <=> Acetaldehyde + NADPH + H+ (R00746, EC 1.1.1.2). Catalysed by alcohol dehydrogenase (NADP+): ART_1092, ART_1504.
  Ethanol <=> Acetaldehyde. Ethanol + NAD+ <=> Acetaldehyde + NADH + H+ (R00754, EC 1.1.1.1). Catalysed by alcohol dehydrogenase, propanol-preferring: ART_4079.
  5-Phosphoribosylamine <=> 5-Phospho-alpha-D-ribose 1-diphosphate. 5-Phosphoribosylamine + Diphosphate + L-Glutamate <=> L-Glutamine + 5-Phospho-alpha-D-ribose 1-diphosphate + H2O (R01072, EC 2.4.2.14). Catalysed by amidophosphoribosyltransferase: ART_3031.
  L-Leucine <=> 4-Methyl-2-oxopentanoate. L-Leucine + 2-Oxoglutarate <=> 4-Methyl-2-oxopentanoate + L-Glutamate (R01090, EC 2.6.1.42). Catalysed by branched-chain amino acid aminotransferase: ART_1330.
  Butanoyl-CoA <=> Crotonoyl-CoA. Butanoyl-CoA + FAD <=> FADH2 + Crotonoyl-CoA (R01175, EC 1.3.3.6, 1.3.8.7). Catalysed by acyl-CoA oxidase: ART_0691; acyl-CoA dehydrogenase: ART_3165.
  alpha-D-Glucose <=> beta-D-Glucose (R01602, EC 5.1.3.3). Catalysed by aldose 1-epimerase: ART_1996, ART_3823, ART_3928.
  beta-D-Glucose <=> beta-D-Glucose 6-phosphate. ATP + beta-D-Glucose <=> ADP + beta-D-Glucose 6-phosphate (R01600, EC 2.7.1.2). Catalysed by glucokinase: ART_0094, ART_1360, ART_3266, ART_4164.
  beta-D-Glucose <=> beta-D-Glucose 6-phosphate. Polyphosphate + beta-D-Glucose <=> Polyphosphate + beta-D-Glucose 6-phosphate (R02187, EC 2.7.1.63). Catalysed by polyphosphate glucokinase: ART_0134, ART_4119.
  Apo-[acyl-carrier protein] <=> Acyl-carrier protein. CoA + Apo-[acyl-carrier protein] <=> Adenosine 3',5'-bisphosphate + Acyl-carrier protein (R01625, EC 2.7.8.7). Catalysed by holo-[acyl-carrier protein] synthase: ART_2080.
  alpha-D-Glucose <=> alpha-D-Glucose 6-phosphate. ATP + alpha-D-Glucose <=> ADP + alpha-D-Glucose 6-phosphate (R01786, EC 2.7.1.2). Catalysed by glucokinase: ART_0094, ART_1360, ART_3266, ART_4164.
  (S)-3-Hydroxybutanoyl-CoA <=> Acetoacetyl-CoA. (S)-3-Hydroxybutanoyl-CoA + NAD+ <=> Acetoacetyl-CoA + NADH + H+ (R01975, EC 1.1.1.35). Catalysed by 3-hydroxyacyl-CoA dehydrogenase / enoyl-CoA hydratase / 3-hydroxybutyryl-CoA epimerase: ART_1760.
  alpha-D-Glucose <=> alpha-D-Glucose 6-phosphate. Polyphosphate + alpha-D-Glucose <=> Polyphosphate + alpha-D-Glucose 6-phosphate (R02189, EC 2.7.1.63). Catalysed by polyphosphate glucokinase: ART_0134, ART_4119.
  N-Acetylornithine <=> N-Acetyl-L-glutamate 5-semialdehyde. N-Acetylornithine + 2-Oxoglutarate <=> N-Acetyl-L-glutamate 5-semialdehyde + L-Glutamate (R02283, EC 2.6.1.11). Catalysed by acetylornithine/N-succinyldiaminopimelate aminotransferase: ART_4348.
  Prunasin <=> Mandelonitrile. Prunasin + H2O <=> Mandelonitrile + D-Glucose (R02558, EC 3.2.1.21). Catalysed by beta-glucosidase: ART_0502; beta-glucosidase: ART_1474.
  (R,R)-Butane-2,3-diol <=> (R)-Acetoin. (R,R)-Butane-2,3-diol + NAD+ <=> (R)-Acetoin + NADH + H+ (R02946, EC 1.1.1.4). Catalysed by (R,R)-butanediol dehydrogenase / meso-butanediol dehydrogenase / diacetyl reductase: ART_3026.
  Prunasin <=> Amygdalin. Prunasin + D-Glucose <=> Amygdalin + H2O (R02985, EC 3.2.1.21). Catalysed by beta-glucosidase: ART_0502; beta-glucosidase: ART_1474.
  (S)-3-Hydroxybutanoyl-CoA <=> Crotonoyl-CoA. (S)-3-Hydroxybutanoyl-CoA <=> Crotonoyl-CoA + H2O (R03026, EC 4.2.1.150, 4.2.1.17). Catalysed by short-chain-enoyl-CoA hydratase: ART_2324; 3-hydroxyacyl-CoA dehydrogenase / enoyl-CoA hydratase / 3-hydroxybutyryl-CoA epimerase: ART_1760.
  (S)-2-Methylbutanoyl-CoA <=> 2-Methylbut-2-enoyl-CoA. (S)-2-Methylbutanoyl-CoA + Acceptor <=> 2-Methylbut-2-enoyl-CoA + Reduced acceptor (R03172, EC 1.3.8.5, 1.3.8.7). Catalysed by acyl-CoA dehydrogenase: ART_3165; short-chain 2-methylacyl-CoA dehydrogenase: ART_4230.
  Links (S)-2-Methylbutanoyl-CoA and CoA. (S)-2-Methylbutanoyl-CoA + Enzyme N6-(dihydrolipoyl)lysine <=> CoA + [Dihydrolipoyllysine-residue (2-methylpropanoyl)transferase] S-(2-methylbutanoyl)dihydrolipoyllysine (R03174, EC 2.3.1.168). Catalysed by 2-oxoisovalerate dehydrogenase E2 component (dihydrolipoyl transacylase): ART_2859, ART_4224.
  5-Phosphoribosylamine <=> 5'-Phosphoribosylglycinamide. ATP + 5-Phosphoribosylamine + Glycine <=> ADP + Orthophosphate + 5'-Phosphoribosylglycinamide (R04144, EC 6.3.4.13). Catalysed by phosphoribosylamine---glycine ligase: ART_3036.
  5'-Phosphoribosylglycinamide <=> 5'-Phosphoribosyl-N-formylglycinamide. 10-Formyltetrahydrofolate + 5'-Phosphoribosylglycinamide <=> Tetrahydrofolate + 5'-Phosphoribosyl-N-formylglycinamide (R04325, EC 2.1.2.2). Catalysed by phosphoribosylglycinamide formyltransferase 1: ART_3854.
  5'-Phosphoribosyl-N-formylglycinamide <=> 2-(Formamido)-N1-(5'-phosphoribosyl)acetamidine. ATP + 5'-Phosphoribosyl-N-formylglycinamide + L-Glutamine + H2O <=> ADP + Orthophosphate + 2-(Formamido)-N1-(5'-phosphoribosyl)acetamidine + L-Glutamate (R04463, EC 6.3.5.3). Catalysed by phosphoribosylformylglycinamidine synthase subunit PurS: ART_2422; phosphoribosylformylglycinamidine synthase subunit PurQ / glutaminase: ART_2423; phosphoribosylformylglycinamidine synthase subunit PurL: ART_2424.
  2-(Formamido)-N1-(5'-phosphoribosyl)acetamidine <=> Aminoimidazole ribotide. ATP + 2-(Formamido)-N1-(5'-phosphoribosyl)acetamidine <=> ADP + Orthophosphate + Aminoimidazole ribotide (R04208, EC 6.3.3.1). Catalysed by phosphoribosylformylglycinamidine cyclo-ligase: ART_3030.
  Aminoimidazole ribotide <=> 5-Carboxyamino-1-(5-phospho-D-ribosyl)imidazole. ATP + Aminoimidazole ribotide + HCO3- <=> ADP + Orthophosphate + 5-Carboxyamino-1-(5-phospho-D-ribosyl)imidazole (R07404, EC 6.3.4.18). Catalysed by 5-(carboxyamino)imidazole ribonucleotide synthase: ART_3961.
  5-Carboxyamino-1-(5-phospho-D-ribosyl)imidazole <=> 1-(5-Phospho-D-ribosyl)-5-amino-4-imidazolecarboxylate (R07405, EC 5.4.99.18). Catalysed by 5-(carboxyamino)imidazole ribonucleotide mutase: ART_3960.
  1-(5-Phospho-D-ribosyl)-5-amino-4-imidazolecarboxylate <=> 1-(5'-Phosphoribosyl)-5-amino-4-(N-succinocarboxamide)-imidazole. ATP + 1-(5-Phospho-D-ribosyl)-5-amino-4-imidazolecarboxylate + L-Aspartate <=> ADP + Orthophosphate + 1-(5'-Phosphoribosyl)-5-amino-4-(N-succinocarboxamide)-imidazole (R04591, EC 6.3.2.6). Catalysed by phosphoribosylaminoimidazole-succinocarboxamide synthase: ART_3037.
  1-(5'-Phosphoribosyl)-5-amino-4-(N-succinocarboxamide)-imidazole <=> 1-(5'-Phosphoribosyl)-5-amino-4-imidazolecarboxamide. 1-(5'-Phosphoribosyl)-5-amino-4-(N-succinocarboxamide)-imidazole <=> Fumarate + 1-(5'-Phosphoribosyl)-5-amino-4-imidazolecarboxamide (R04559, EC 4.3.2.2). Catalysed by adenylosuccinate lyase: ART_2852.
  1-(5'-Phosphoribosyl)-5-amino-4-imidazolecarboxamide <=> 1-(5'-Phosphoribosyl)-5-formamido-4-imidazolecarboxamide. 10-Formyltetrahydrofolate + 1-(5'-Phosphoribosyl)-5-amino-4-imidazolecarboxamide <=> Tetrahydrofolate + 1-(5'-Phosphoribosyl)-5-formamido-4-imidazolecarboxamide (R04560, EC 2.1.2.3). Catalysed by phosphoribosylaminoimidazolecarboxamide formyltransferase / IMP cyclohydrolase: ART_3862.
  (2S,3S)-3-Hydroxy-2-methylbutanoyl-CoA <=> 2-Methylacetoacetyl-CoA. (2S,3S)-3-Hydroxy-2-methylbutanoyl-CoA + NAD+ <=> 2-Methylacetoacetyl-CoA + NADH + H+ (R04203, EC 1.1.1.35). Catalysed by 3-hydroxyacyl-CoA dehydrogenase / enoyl-CoA hydratase / 3-hydroxybutyryl-CoA epimerase: ART_1760.
  (2S,3S)-3-Hydroxy-2-methylbutanoyl-CoA <=> 2-Methylbut-2-enoyl-CoA. (2S,3S)-3-Hydroxy-2-methylbutanoyl-CoA <=> 2-Methylbut-2-enoyl-CoA + H2O (R04204, EC 4.2.1.17). Catalysed by 3-hydroxyacyl-CoA dehydrogenase / enoyl-CoA hydratase / 3-hydroxybutyryl-CoA epimerase: ART_1760.
  2-Octaprenyl-6-methoxy-1,4-benzoquinone <=> 2-Octaprenyl-3-methyl-6-methoxy-1,4-benzoquinone. 2-Octaprenyl-6-methoxy-1,4-benzoquinone + S-Adenosyl-L-methionine <=> 2-Octaprenyl-3-methyl-6-methoxy-1,4-benzoquinone + S-Adenosyl-L-homocysteine (R04990). Catalysed by demethylmenaquinone methyltransferase / 2-methoxy-6-polyprenyl-1,4-benzoquinol methylase: ART_2293.
  dTDP-6-deoxy-beta-L-talose <=> dTDP-L-rhamnose (R10279, EC 5.1.3.25). Catalysed by dTDP-L-rhamnose 4-epimerase: ART_1676.
  meso-2,3-Butanediol <=> (S)-Acetoin. meso-2,3-Butanediol + NAD+ <=> (S)-Acetoin + NADH + H+ (R10504, EC 1.1.1.-). Catalysed by (R,R)-butanediol dehydrogenase / meso-butanediol dehydrogenase / diacetyl reductase: ART_3026.
  Very-long-chain acyl-CoA <=> Very-long-chain alpha-carboxyacyl-CoA. ATP + Very-long-chain acyl-CoA + HCO3- <=> ADP + Orthophosphate + Very-long-chain alpha-carboxyacyl-CoA (R13256, EC 6.4.1.-). Catalysed by acetyl-CoA/propionyl-CoA/long-chain acyl-CoA carboxylase, biotin carboxylase, biotin carboxyl carrier protein: ART_3498, ART_4071; propionyl-CoA/long-chain acyl-CoA carboxylase carboxyl transferase subunit: ART_4090.
  UDP-glucose <=> D-Glucose 1-phosphate. UTP + D-Glucose 1-phosphate <=> Diphosphate + UDP-glucose (R00289, EC 2.7.7.9). Catalysed by UTP--glucose-1-phosphate uridylyltransferase: ART_2025.
  D-Fructose <=> D-Fructose 6-phosphate. ATP + D-Fructose <=> ADP + D-Fructose 6-phosphate (R00760, EC 2.7.1.4). Catalysed by fructokinase: ART_2616.
  Sucrose <=> D-Fructose. Sucrose + H2O <=> D-Fructose + D-Glucose (R00801, EC 3.2.1.20). Catalysed by alpha-glucosidase: ART_2072, ART_3338, ART_4120.
  UDP-glucose <=> alpha,alpha'-Trehalose 6-phosphate. UDP-glucose + alpha-D-Glucose 6-phosphate <=> UDP + alpha,alpha'-Trehalose 6-phosphate (R02737, EC 2.4.1.15). Catalysed by trehalose 6-phosphate synthase: ART_3344.
  alpha,alpha'-Trehalose 6-phosphate <=> alpha,alpha-Trehalose. alpha,alpha'-Trehalose 6-phosphate + H2O <=> alpha,alpha-Trehalose + Orthophosphate (R02778, EC 3.1.3.12). Catalysed by trehalose 6-phosphate phosphatase: ART_3343.
  (S)-3-Methyl-2-oxopentanoic acid + Enzyme N6-(lipoyl)lysine <=> [Dihydrolipoyllysine-residue (2-methylpropanoyl)transferase] S-(2-methylbutanoyl)dihydrolipoyllysine + CO2 (R04225, EC 1.2.4.4). Catalysed by 2-oxoisovalerate dehydrogenase E1 component subunit alpha: ART_2857, ART_4222; 2-oxoisovalerate dehydrogenase E1 component subunit beta: ART_2858, ART_4223.
  Prephytoene diphosphate <=> all-trans-Phytoene + Diphosphate (R07270, EC 2.5.1.32). Catalysed by 15-cis-phytoene synthase: ART_3629.
  Enzyme N6-(dihydrolipoyl)lysine + NAD+ <=> Enzyme N6-(lipoyl)lysine + NADH + H+ (R07618, EC 1.8.1.4). Catalysed by dihydrolipoyl dehydrogenase: ART_0215.

[Modules complete in this genome]
  Valine/isoleucine biosynthesis, pyruvate => valine / 2-oxobutanoate => isoleucine (M00019)
  Cysteine biosynthesis, serine => cysteine (M00021)
  Shikimate pathway, phosphoenolpyruvate + erythrose-4P => chorismate (M00022)
  C10-C20 isoprenoid biosynthesis, bacteria (M00364)
  C10-C20 isoprenoid biosynthesis, archaea (M00365)
  Histidine biosynthesis, PRPP => histidine (M00026)
  Glyoxylate cycle (M00012)
  Pantothenate biosynthesis, valine/L-aspartate => pantothenate (M00119)
  Threonine biosynthesis, aspartate => homoserine => threonine (M00018)
  C5 isoprenoid biosynthesis, non-mevalonate pathway (M00096)
  Leucine biosynthesis, 2-oxoisovalerate => 2-oxoisocaproate (M00432)
  Siroheme biosynthesis, glutamyl-tRNA => siroheme (M00846)
  dTDP-L-Rha biosynthesis, Glc-1P => dTDP-L-Rha (M00793)
